One subsystem of 1196169.3 (emmamglass/PATHGENN), a genome-scale metabolic model of Listeria monocytogenes serotype 1/2a str. 10-0933: 3 reactions and 3 genes.
The model file names no subsystems; reactions are grouped by the subsystem or pathway that their identifiers have in BiGG, VMH, KEGG or MetaCyc, so a group may be only a fragment of its pathway.
Identifiers like lmn:LM5578_1752 are KEGG genes, often of other species, which seem to stand in for this genome's matching genes.

- ATP + L-Alanine + UDP-MurNAc → UDP-N-acetylmuramoyl-L-alanine + ADP + Phosphate + H+ in the cytosol. UDP-N-acetylmuramate:L-alanine ligase (ADP-forming) (EC 6.3.2.8), encoded by lmn:LM5578_1752.
- UDP-N-acetylmuramoyl-L-alanine + ATP + D-Glutamate → UDP-N-acetylmuramoyl-L-alanyl-D-glutamate + ADP + Phosphate + H+ in the cytosol. UDP-N-acetylmuramoyl-L-alanine:D-glutamate ligase(ADP-forming) (EC 6.3.2.9), encoded by lmt:LMRG_01185.
- L-Glutamate ⇌ D-Glutamate in the cytosol. Glutamate Racemase (EC 5.1.1.3), encoded by lmo:lmo1237.

Genes: lmn:LM5578_1752, lmt:LMRG_01185, lmo:lmo1237

Subsystem: D-Glutamine and D-glutamate metabolism